One subsystem of 121114_Recon2betaRecon (opencobra/cobratoolbox), a genome-scale metabolic model of Homo sapiens: 40 reactions and 98 genes.

1. alcohol dehydrogenase, forward rxn (ethanol -> acetaldehyde), EC 1.1.1.1
   Nicotinamide adenine dinucleotide + ethanol => proton + Nicotinamide adenine dinucleotide - reduced + acetaldehyde  (cytosol)
   Genes: (ADH1B and ADH1C) or (ADHFE1) or (ADH1B and ADH1A) or (ADH4) or (ADH6) or (PTGR3) or (ADH1C) or (ADH1A) or (ADH5) or (ADH1B) or (ADH1C) or (PTGR3) or (ADH7) or (ADH1C and ADH1A)
   Evidence: PMID 11762128, 12592711

2. aldehyde dehydrogenase (acetaldehyde, NAD), EC 1.2.1.3
   H2O + Nicotinamide adenine dinucleotide + acetaldehyde => 2 proton + Nicotinamide adenine dinucleotide - reduced + acetate  (cytosol)
   Genes: (ALDH3A1) or (ALDH7A1) or (ALDH1A2) or (ALDH3A2) or (ALDH3B2) or (ALDH1A2) or (ALDH3B1) or (ALDH1A1) or (ALDH1A2) or (ALDH9A1) or (ALDH1A3)
   Evidence: PMID 12616643
   Note: Only acetaldehyde considered for now. See also 1.2.1.4. Wide specificity, including oxidation of D-glucuronolactone to D-glucarate. Formerly EC 1.1.1.70; r0176

3. acetyl-CoA synthetase, EC 6.2.1.1
   ATP(4-) + Coenzyme A + acetate => AMP + Diphosphate + Acetyl-CoA  (cytosol)
   Genes: (AACS) or (ACSS2) or (ACSS2)
   Evidence: PMID 10843999, 12623130

4. aldehyde dehydrogenase (acetaldehyde, NADP), EC 1.2.1.4
   H2O + Nicotinamide adenine dinucleotide phosphate + acetaldehyde => 2 proton + Nicotinamide adenine dinucleotide phosphate - reduced + acetate  (cytosol)
   Genes: (ALDH9A1) or (ALDH3B1) or (ALDH3A1) or (ALDH1A2) or (ALDH1A2) or (ALDH3B2) or (ALDH1A2) or (ALDH3A2)
   Evidence: PMID 12616643
   Note: See also ALDH1 (1.2.1.3); r0177

5. alcohol dehydrogenase (ethanol, NADP), forward reaction, EC 1.1.1.2
   Nicotinamide adenine dinucleotide phosphate + ethanol => proton + Nicotinamide adenine dinucleotide phosphate - reduced + acetaldehyde  (cytosol)
   Genes: (AKR1A1) or (AKR1A1)
   Evidence: PMID 11003211, 14576493, 19382904, 19382905

6. aldehyde dehydrogenase (acetylaldehyde, NAD), mitochondrial, EC 1.2.1.3
   H2O + Nicotinamide adenine dinucleotide + acetaldehyde => 2 proton + Nicotinamide adenine dinucleotide - reduced + acetate  (mitochondrion)
   Genes: (ALDH1B1) or (ALDH2)
   Evidence: PMID 18983992, 18983993, 19382904, 19382905

7. acetyl-CoA synthetase, EC 6.2.1.1
   Coenzyme A + ATP(4-) + acetate => Acetyl-CoA + AMP(2-) + Diphosphate  (mitochondrion)
   Genes: ACSS1
   Evidence: PMID 11150295, 4326157

8. catalase A, peroxisomal (ethanol), EC 1.11.1.6
   Hydrogen peroxide + ethanol => acetaldehyde + 2 H2O  (peroxisome)
   Genes: CAT
   Evidence: PMID 19382904, 19382905, 8769411

9. enolase, EC 4.2.1.11
   D-Glycerate 2-phosphate <=> H2O + Phosphoenolpyruvate  (cytosol)
   Genes: (ENO1) or (ENO3) or (ENO3) or (ENO2)
   Evidence: PMID 5939, 6626557

10. pyruvate kinase, EC 2.7.1.40
   ADP + proton + Phosphoenolpyruvate => ATP(4-) + pyruvate  (cytosol)
   Genes: (PKM) or (PKLR) or (PKM) or (PKLR) or (TMEM54) or (PKM)

11. hexokinase (D-glucose:ATP), EC 2.7.1.1, 2.7.1.2
   ATP(4-) + D-glucose => ADP + proton + D-Glucose 6-phosphate  (cytosol)
   Genes: (HK1) or (HKDC1) or (GCK) or (HK1) or (HK2) or (GCK) or (HK1) or (GCK) or (HK1) or (HK3) or (HK1)

12. glucose-6-phosphate isomerase, EC 5.3.1.9
   D-Glucose 6-phosphate <=> D-Fructose 6-phosphate  (cytosol)
   Genes: GPI
   Evidence: PMID 19064002, 2241164, 8530082

13. phosphofructokinase, EC 2.7.1.11
   ATP(4-) + D-Fructose 6-phosphate => ADP + proton + D-Fructose 1,6-bisphosphate  (cytosol)
   Genes: (PFKP) or (PFKL) or (PFKP and PFKL) or (PFKP and PFKM) or (PFKM) or (PFKP and PFKL) or (PFKL) or (PFKL and PFKM) or (PFKM and PFKL)

14. fructose-bisphosphate aldolase, EC 4.1.2.13
   D-Fructose 1,6-bisphosphate <=> Dihydroxyacetone phosphate + Glyceraldehyde 3-phosphate  (cytosol)
   Genes: (ALDOA) or (ALDOA) or (ALDOA) or (ALDOC) or (ALDOB)
   Evidence: PMID 12626877, 6765112
   Note: 6765112 - fluorescence of presence in human brain

15. triose-phosphate isomerase, EC 5.3.1.1
   Dihydroxyacetone phosphate <=> Glyceraldehyde 3-phosphate  (cytosol)
   Genes: (TPI1) or (TPI1P2)
   Evidence: PMID 18456264, 18840520, 2579079, 999837
   Note: SMP. 18840520 - expression data; 18456264 - protein purification; 2579079 - genetic, homology; 999837 - biochemical

16. glyceraldehyde-3-phosphate dehydrogenase, EC 1.2.1.12
   hydrogenphosphate + Nicotinamide adenine dinucleotide + Glyceraldehyde 3-phosphate <=> proton + Nicotinamide adenine dinucleotide - reduced + 3-Phospho-D-glyceroyl phosphate  (cytosol)
   Genes: (GAPDH) or (GAPDHS)
   Evidence: PMID 10714828
   Note: SMP. Same reaction as GAPDH, but localied to spermatids.  NOTE:  I think "glyceroyl" in this and many other reactions should be "glycerol".  There are "glyceroyl" compounds, but I don't think that is what is intended here.

17. acylphosphatase, EC 3.6.1.7
   H2O + 3-Phospho-D-glyceroyl phosphate => proton + hydrogenphosphate + 3-Phospho-D-glycerate  (cytosol)
   Genes: (RWDD2A) or (ACYP2) or (ACYP1) or (ACYP1)
   Evidence: PMID 3039264, 7796909
   Note: Reaction from KEGG: an acylphosphate + H2O -> a carboxylate + phosphate

18. phosphoglycerate kinase, EC 2.7.2.3
   ATP(4-) + 3-Phospho-D-glycerate <=> ADP + 3-Phospho-D-glyceroyl phosphate  (cytosol)
   Genes: (PGK1) or (MIA3) or (PGK2)
   KEGG R01512

19. Diphosphoglyceromutase, EC 5.4.2.1
   3-Phospho-D-glyceroyl phosphate <=> proton + 2,3-bisphosphonato-D-glycerate(5-)  (cytosol)
   Genes: (BPGM) or (PGAM1) or (PGAM2) or (PGAM2) or (BPGM)
   Evidence: PMID 15949708, 17052986

20. Diphosphoglycerate phosphatase, EC 5.4.2.4
   H2O + 2,3-bisphosphonato-D-glycerate(5-) => hydrogenphosphate + 3-Phospho-D-glycerate  (cytosol)
   Genes: (BPGM) or (PGAM1) or (PGAM2) or (PGAM2) or (BPGM)
   Evidence: PMID 15949708, 17052986
   Note: added EC num; also EC 5.4.2.4 -- NCD

21. phosphoglycerate mutase, EC 5.4.2.1
   D-Glycerate 2-phosphate <=> 3-Phospho-D-glycerate  (cytosol)
   Genes: (BPGM) or (PGAM1) or (PGAM2) or (PGAM2) or (BPGM)
   Evidence: PMID 254224, 28245076, 28245077
   KEGG R01518

22. fructose-bisphosphatase, EC 3.1.3.11
   H2O + D-Fructose 1,6-bisphosphate => hydrogenphosphate + D-Fructose 6-phosphate  (cytosol)
   Genes: (FBP1) or (FBP2)
   Evidence: PMID 9678974

23. phosphoglucomutase, EC 5.4.2.2
   D-Glucose 1-phosphate <=> D-Glucose 6-phosphate  (cytosol)
   Genes: (PGM1) or (PGM2)
   Evidence: PMID 4829444

24. L-lactate dehydrogenase, EC 1.1.1.27
   Nicotinamide adenine dinucleotide + (S)-lactate <=> proton + pyruvate + Nicotinamide adenine dinucleotide - reduced  (cytosol)
   Genes: (LDHB and LDHA) or (LDHAL6A) or (LDHC) or (LDHA) or (LDHC) or (UEVLD) or (LDHB) or (LDHAL6B)
   Evidence: PMID 11377399, 15240094, 2440048
   Note: Also see LDL_D

25. GTP:pyruvate O2-phosphotransferase Purine metabolism EC:2.7.1.40
   proton + Phosphoenolpyruvate + GDP => pyruvate + GTP  (cytosol)
   Evidence: PMID 1009117, 7154942

26. CTP:pyruvate O2-phosphotransferase EC:2.7.1.40
   proton + Phosphoenolpyruvate + CDP => pyruvate + CTP  (cytosol)
   Genes: SLC25A1
   Evidence: PMID 1009117, 7154942

27. UTP:pyruvate O2-phosphotransferase EC:2.7.1.40
   proton + UDP + Phosphoenolpyruvate => pyruvate + UTP  (cytosol)
   Genes: SLC25A1
   Evidence: PMID 1009117, 7154942

28. dATP:pyruvate O2-phosphotransferase Purine metabolism EC:2.7.1.40
   proton + Phosphoenolpyruvate + dADP => pyruvate + dATP  (cytosol)
   Genes: SLC25A1
   Evidence: PMID 1009117, 7154942

29. Glycolysis / Glyconeogenesis EC:2.7.1.1
   dATP + D-glucose => proton + dADP + D-Glucose 6-phosphate  (cytosol)
   Genes: (AA278423.1) or (ACO1) or (ACO2)
   Evidence: PMID 16906315, 7061426, 7150652, 8717435

30. dATP:pyruvate O2-phosphotransferase Purine metabolism EC:2.7.1.40
   proton + Phosphoenolpyruvate + dGDP => pyruvate + dGTP  (cytosol)
   Genes: SLC25A1
   Evidence: PMID 1009117, 7154942

31. ethanol monooxygenase
   O2 + proton + Nicotinamide adenine dinucleotide phosphate - reduced + ethanol => 2 H2O + Nicotinamide adenine dinucleotide phosphate + acetaldehyde  (cytosol)
   Genes: CYP2E1
   Evidence: PMID 10620320, 17084996, 17084997
   Note: NCD. 10620320 - expression, fluorescence; 17084997 - biochemical

32. glycerol-3-phosphate dehydrogenase (FAD), mitochondrial, EC 1.1.99.5
   Flavin adenine dinucleotide oxidized [mitochondrion] + Glycerol 3-phosphate [cytosol] => Flavin adenine dinucleotide reduced [mitochondrion] + Dihydroxyacetone phosphate [cytosol]
   Genes: GPD2
   Evidence: PMID 11385633, 8549872
   Note: replaces old version which contains redundant metabolite (gly3p) NCD split compartmentation NJ

33. pyruvate dehydrogenase, EC 2.3.1.12
   Coenzyme A + Nicotinamide adenine dinucleotide + pyruvate => CO2 + Nicotinamide adenine dinucleotide - reduced + Acetyl-CoA  (mitochondrion)
   Genes: (DLD and PDHX) and (PDHA2 and PDHB) and (DLAT) or (DLD and PDHX) and (PDHA1 and PDHB) and (DLAT)
   Evidence: PMID 12372595, 16436377
   Note: 12372595 - expression; 16436377 - biochemical, tissue-specific

34. Phosphoenolpyruvate carboxykinase (GTP), EC 4.1.1.32
   Oxaloacetate + GTP => CO2 + Phosphoenolpyruvate + GDP  (cytosol)
   Genes: PCK1
   Evidence: PMID 17211624, 17888579, 17888580, 8325643
   Note: 17888579 - kinetic characterization of human cytosolic form; 8325643 - homology to rat; 17211624 - immunohistochemistry for expression

35. Phosphoenolpyruvate carboxykinase (GTP), EC 4.1.1.32
   GTP + Oxaloacetate => CO2 + GDP + Phosphoenolpyruvate  (mitochondrion)
   Genes: PCK2
   Evidence: PMID 8645161

36. (S)-Lactate:NAD+ oxidoreductase Glycolysis / Gluconeogenesis / Pyruvate metabolism EC:1.1.1.27
   Nicotinamide adenine dinucleotide + (S)-lactate <=> proton + Nicotinamide adenine dinucleotide - reduced + pyruvate  (peroxisome)
   Genes: ITPA
   Evidence: PMID 12042361, 17045662, 7449128, 9927705

37. sn-Glycerol-3-phosphate:NAD+ 2-oxidoreductase Glycerophospholipid metabolism EC:1.1.1.8
   Nicotinamide adenine dinucleotide + Glycerol 3-phosphate <=> proton + Nicotinamide adenine dinucleotide - reduced + Dihydroxyacetone phosphate  (peroxisome)
   Evidence: PMID 17045662, 7772607

38. Glycolysis / Glyconeogenesis EC:2.7.1.1
   ITP(3-) + D-glucose => proton + IDP(3-) + D-Glucose 6-phosphate  (cytosol)
   Genes: (AA788780.1) or (AA977580.1) or (ACSL1) or (ACSL3) or (ACSL4) or (ACSL5) or (ACSL6) or (AI694761.1) or (AI915649.1) or (AL525798.1) or (AV727634.1) or (MEIKIN) or (LOC728997.1) or (SLC27A2)
   Evidence: PMID 16906315, 7061426, 7150652, 8717435

39. Carbamoyl phosphate phosphotransferase, endoplasmic reticulum
   proton + carbamoyl phosphate(2-) + D-glucose => CO2 + D-Glucose 6-phosphate + ammonium  (endoplasmic reticulum)
   Genes: (G6PC1) or (G6PC2) or (G6PC3)
   Evidence: PMID 11946414, 8384451
   Note: See PMID: 11946414 NCD

40. glucose-6-phosphate phosphatase, edoplasmic reticular, EC 3.1.3.9
   H2O + D-Glucose 6-phosphate => D-glucose + hydrogenphosphate  (endoplasmic reticulum)
   Genes: (G6PC2) or (G6PC1) or (G6PC3)
   Evidence: PMID 10078553, 11297555, 12370122, 12965222, 13129915, 15044018, 8211187, 8407995, 9497333

Subsystem: Glycolysis/gluconeogenesis